Glycerophospholipid metabolism in Pantoea dispersa
Subsystem of Pantoea.dispersa_28_model (LanCong07/maize), a genome-scale metabolic model of Pantoea dispersa. It holds 20 reactions and 1 gene.
The model file names no subsystems; reactions are grouped by the subsystem or pathway that their identifiers have in BiGG, VMH, KEGG or MetaCyc, so a group may be only a fragment of its pathway.

1. 2-acyl-glycerophospho-ethanolamine acyltransferase (n-C12:0)
   2-Acyl-sn-glycero-3-phosphoethanolamine (n-C12:0) + ATP + Dodecanoate (n-C12:0) -> AMP + Phosphatidylethanolamine (didodecanoyl, n-C12:0) + Diphosphate  (cytosol)
   Genes: bin1_fa_29

2. 2-acyl-glycerophospho-ethanolamine acyltransferase (n-C14:0)
   2-Acyl-sn-glycero-3-phosphoethanolamine (n-C14:0) + ATP + Tetradecanoate (n-C14:0) -> AMP + Phosphatidylethanolamine (ditetradecanoyl, n-C14:0) + Diphosphate  (cytosol)
   Genes: bin1_fa_29

3. 2-acyl-glycerophospho-ethanolamine acyltransferase (n-C14:1)
   2-Acyl-sn-glycero-3-phosphoethanolamine (n-C14:1) + ATP + Tetradecenoate (n-C14:1) -> AMP + Phosphatidylethanolamine (ditetradec-7-enoyl, n-C14:1) + Diphosphate  (cytosol)
   Genes: bin1_fa_29

4. 2-acyl-glycerophospho-ethanolamine acyltransferase (n-C16:0), EC 2.3.1.40
   2-Acyl-sn-glycero-3-phosphoethanolamine (n-C16:0) + ATP + Hexadecanoate (n-C16:0) -> AMP + Phosphatidylethanolamine (dihexadecanoyl, n-C16:0) + Diphosphate  (cytosol)
   Genes: bin1_fa_29

5. 2-acyl-glycerophospho-ethanolamine acyltransferase (n-C16:1)
   2-Acyl-sn-glycero-3-phosphoethanolamine (n-C16:1) + ATP + Hexadecenoate (n-C16:1) -> AMP + Phosphatidylethanolamine (dihexadec-9enoyl, n-C16:1) + Diphosphate  (cytosol)
   Genes: bin1_fa_29

6. 2-acyl-glycerophospho-ethanolamine acyltransferase (n-C18:0), EC 2.3.1.40
   2-Acyl-sn-glycero-3-phosphoethanolamine (n-C18:0) + ATP + Octadecanoate (n-C18:0) -> AMP + Phosphatidylethanolamine (dioctadecanoyl, n-C18:0) + Diphosphate  (cytosol)
   Genes: bin1_fa_29

7. 2-acyl-glycerophospho-glycerol acyltransferase (n-C12:0)
   2-Acyl-sn-glycero-3-phosphoglycerol (n-C12:0) + ATP + Dodecanoate (n-C12:0) -> AMP + Phosphatidylglycerol (didodecanoyl, n-C12:0) + Diphosphate  (cytosol)
   Genes: bin1_fa_29

8. 2-acyl-glycerophospho-glycerol acyltransferase (n-C14:1)
   2-Acyl-sn-glycero-3-phosphoglycerol (n-C14:1) + ATP + Tetradecenoate (n-C14:1) -> AMP + Phosphatidylglycerol (ditetradec-7-enoyl, n-C14:1) + Diphosphate  (cytosol)
   Genes: bin1_fa_29

9. 2-acyl-glycerophospho-glycerol acyltransferase (n-C16:1)
   2-Acyl-sn-glycero-3-phosphoglycerol (n-C16:1) + ATP + Hexadecenoate (n-C16:1) -> AMP + Phosphatidylglycerol (dihexadec-9-enoyl, n-C16:1) + Diphosphate  (cytosol)
   Genes: bin1_fa_29

10. 2-acyl-glycerophospho-glycerol acyltransferase (n-C18:1)
   2-Acyl-sn-glycero-3-phosphoglycerol (n-C18:1) + ATP + Octadecenoate (n-C18:1) -> AMP + Phosphatidylglycerol (dioctadec-11-enoyl, n-C18:1) + Diphosphate  (cytosol)
   Genes: bin1_fa_29

11. Phospholipase A1 (phosphatidylethanolamine, n-C12:0) (periplasm)
   H2O + Phosphatidylethanolamine (didodecanoyl, n-C12:0) -> 2-Acyl-sn-glycero-3-phosphoethanolamine (n-C12:0) + Dodecanoate (n-C12:0) + H+  (periplasm)

12. Phospholipase A1 (phosphatidylethanolamine, n-C14:0) (periplasm)
   H2O + Phosphatidylethanolamine (ditetradecanoyl, n-C14:0) -> 2-Acyl-sn-glycero-3-phosphoethanolamine (n-C14:0) + H+ + Tetradecanoate (n-C14:0)  (periplasm)

13. Phospholipase A1 (phosphatidylethanolamine, n-C14:1) (periplasm)
   H2O + Phosphatidylethanolamine (ditetradec-7-enoyl, n-C14:1) -> 2-Acyl-sn-glycero-3-phosphoethanolamine (n-C14:1) + H+ + Tetradecenoate (n-C14:1)  (periplasm)

14. Phospholipase A1 (phosphatidylethanolamine, n-C16:0) (periplasm), EC 3.1.1.32
   H2O + Phosphatidylethanolamine (dihexadecanoyl, n-C16:0) -> 2-Acyl-sn-glycero-3-phosphoethanolamine (n-C16:0) + H+ + Hexadecanoate (n-C16:0)  (periplasm)

15. Phospholipase A1 (phosphatidylethanolamine, n-C16:1) (periplasm)
   H2O + Phosphatidylethanolamine (dihexadec-9enoyl, n-C16:1) -> 2-Acyl-sn-glycero-3-phosphoethanolamine (n-C16:1) + H+ + Hexadecenoate (n-C16:1)  (periplasm)

16. Phospholipase A1 (phosphatidylethanolamine, n-C18:0) (periplasm), EC 3.1.1.32
   H2O + Phosphatidylethanolamine (dioctadecanoyl, n-C18:0) -> 2-Acyl-sn-glycero-3-phosphoethanolamine (n-C18:0) + H+ + Octadecanoate (n-C18:0)  (periplasm)

17. Phospholipase A1 (phosphatidylglycerol, n-C12:0) (periplasm)
   H2O + Phosphatidylglycerol (didodecanoyl, n-C12:0) -> 2-Acyl-sn-glycero-3-phosphoglycerol (n-C12:0) + Dodecanoate (n-C12:0) + H+  (periplasm)

18. Phospholipase A1 (phosphatidylglycerol, n-C14:1) (periplasm)
   H2O + Phosphatidylglycerol (ditetradec-7-enoyl, n-C14:1) -> 2-Acyl-sn-glycero-3-phosphoglycerol (n-C14:1) + H+ + Tetradecenoate (n-C14:1)  (periplasm)

19. Phospholipase A1 (phosphatidylglycerol, n-C16:1) (periplasm)
   H2O + Phosphatidylglycerol (dihexadec-9-enoyl, n-C16:1) -> 2-Acyl-sn-glycero-3-phosphoglycerol (n-C16:1) + H+ + Hexadecenoate (n-C16:1)  (periplasm)

20. Phospholipase A1 (phosphatidylglycerol, n-C18:1) (periplasm)
   H2O + Phosphatidylglycerol (dioctadec-11-enoyl, n-C18:1) -> 2-Acyl-sn-glycero-3-phosphoglycerol (n-C18:1) + H+ + Octadecenoate (n-C18:1)  (periplasm)